AGORA2 Escherichia coli 95 0941: Ascorbate and aldarate metabolism
Organism: Escherichia coli 95 0941
8 reactions and 11 genes.

1. 2-Dehydro-3-deoxy-L-arabinonate hydro-lyase (2DDPENTHL), EC 4.2.1.43
   2-Dehydro-3-deoxy-L-pentonate → 2,5-Dioxopentanoate + Water  (cytosol)
   Genes: EC950941_RS0116810 or WP_000048190.1

2. L-ascorbate 6-phosphate lactonase (ASCBPL), EC 3.1.1.-
   L-ascorbate-6-phosphate + Water → 3-keto-L-gulonate-6-phosphate + proton  (cytosol)
   Genes: EC950941_RS0105050

3. galactarate dehydratase (GALCTD), EC 4.2.1.42
   D-Galactarate → 5-Dehydro-4-deoxy-D-glucarate + Water  (cytosol)
   Genes: EC950941_RS0122220 or (WP_001226604.1 or EC950941_RS0102905)

4. 5-dehydro-4-deoxyglucarate aldolase (GLCRAL), EC 4.1.2.20
   5-Dehydro-4-deoxy-D-glucarate → 2-Hydroxy-3-oxopropanoate + Pyruvate  (cytosol)
   Genes: EC950941_RS0122205

5. 2-dehydro-3-deoxyglucarate aldolase (EC 4.1.2.20) (2DH3DGLCA)
   2-Hydroxy-3-oxopropanoate + Pyruvate ⇌ 2-Dehydro-3-deoxy-D-glucarate  (cytosol)
   Genes: EC950941_RS0122205

6. glucarate dehydratase (GLCRD), EC 4.2.1.40
   D-glucarate(2-) → 5-Dehydro-4-deoxy-D-glucarate + Water  (cytosol)
   Genes: WP_000098271.1 or EC950941_RS0120255 or WP_000211813.1

7. D-glucarate hydro-lyase (GLCRHL), EC 4.2.1.40
   D-glucarate(2-) → 2-Dehydro-3-deoxy-D-glucarate + Water  (cytosol)
   Genes: WP_000098271.1 or EC950941_RS0120255 or WP_000211813.1

8. L-Gulono-1,4-lactone lactonohydrolase (LGCN14LACH)
   L-gulono-1,4-lactone + Water ⇌ L-gulonate + proton  (cytosol)
   Genes: WP_000635545.1

Genes: EC950941_RS0116810, WP_000048190.1, EC950941_RS0122205, EC950941_RS0105050, EC950941_RS0122220, WP_001226604.1, EC950941_RS0102905, WP_000098271.1, EC950941_RS0120255, WP_000211813.1, WP_000635545.1